One subsystem of Path2Models BMID000000142221, a genome-scale metabolic model of Corynebacterium pseudotuberculosis (strain 1002): 44 reactions and 5 genes.
The model assigns no subsystems; reactions are grouped by the KEGG pathway of their KEGG reaction, so a group may be only a fragment of its pathway. Arrows are two-way because the pipeline did not curate directions.

1. acetyl-CoA:[acyl-carrier-protein] S-acetyltransferase, EC 2.3.1.179, 2.3.1.180, 2.3.1.38, 2.3.1.41, 2.3.1.85, 2.3.1.86
   CoA + acetyl-[acyl-carrier protein] ⇌ acetyl-CoA(4-) + holo-[acyl-carrier protein]  (intracellular)
   Genes: Cp1002_1645

2. Acyl-[acyl-carrier-protein]:malonyl-[acyl-carrier-protein] C-acyltransferase (decarboxylating), EC 2.3.1.179, 2.3.1.180, 2.3.1.41, 2.3.1.85, 2.3.1.86
   acetyl-[acyl-carrier protein] + carboxyacetyl-[acyl-carrier protein] ⇌ acetoacetyl-[acyl-carrier protein] + CO(2) + holo-[acyl-carrier protein]  (intracellular)
   Genes: Cp1002_1645

3. butyryl-[acyl-carrier protein]:malonyl-[acyl-carrier-protein] C-acyltransferase (decarboxylating), EC 2.3.1.179, 2.3.1.180, 2.3.1.41, 2.3.1.85, 2.3.1.86
   CO(2) + 3-Oxohexanoyl-[acp] + holo-[acyl-carrier protein] ⇌ carboxyacetyl-[acyl-carrier protein] + Butyryl-[acp]  (intracellular)
   Genes: Cp1002_1645

4. Butyryl-[acyl-carrier protein]:malonyl-CoA C-acyltransferase(decarboxylating, oxoacyl- and enoyl-reducing), EC 1.3.1.9, 2.3.1.86
   H(+) + NADH(2-) + But-2-enoyl-[acyl-carrier protein] ⇌ Butyryl-[acp] + NAD(+)  (intracellular)
   Genes: Cp1002_1645

5. Butyryl-[acyl-carrier protein]:malonyl-CoA C-acyltransferase(decarboxylating, oxoacyl- and enoyl-reducing and thioester-hydrolysing), EC 1.3.1.10
   H(+) + But-2-enoyl-[acyl-carrier protein] + NADPH ⇌ Butyryl-[acp] + NADP(+)  (intracellular)
   Genes: Cp1002_1645

6. (3R)-3-Hydroxybutanoyl-[acyl-carrier protein]:NADP+ oxidoreductase, EC 1.1.1.100, 2.3.1.85, 2.3.1.86
   H(+) + acetoacetyl-[acyl-carrier protein] + NADPH ⇌ NADP(+) + (3R)-3-Hydroxybutanoyl-[acyl-carrier protein]  (intracellular)
   Genes: Cp1002_1645

7. (3R)-3-Hydroxybutanoyl-[acyl-carrier-protein] hydro-lyase, EC 4.2.1.58, 4.2.1.59
   H2O + But-2-enoyl-[acyl-carrier protein] ⇌ (3R)-3-Hydroxybutanoyl-[acyl-carrier protein]  (intracellular)
   Genes: Cp1002_1645

8. (3R)-3-Hydroxyhexanoyl-[acyl-carrier-protein]:NADP+ oxidoreductase, EC 1.1.1.100, 2.3.1.85, 2.3.1.86
   H(+) + 3-Oxohexanoyl-[acp] + NADPH ⇌ (R)-3-Hydroxyhexanoyl-[acp] + NADP(+)  (intracellular)
   Genes: Cp1002_1645

9. (3R)-3-Hydroxybutanoyl-[acyl-carrier-protein] hydro-lyase, EC 2.3.1.85, 2.3.1.86, 4.2.1.58, 4.2.1.59
   H2O + trans-Hex-2-enoyl-[acp] ⇌ (R)-3-Hydroxyhexanoyl-[acp]  (intracellular)
   Genes: Cp1002_1645

10. (3R)-3-Hydroxyoctanoyl-[acyl-carrier-protein]:NADP+ oxidoreductase, EC 1.1.1.100, 2.3.1.85, 2.3.1.86
   H(+) + 3-Oxooctanoyl-[acp] + NADPH ⇌ (3R)-3-Hydroxyoctanoyl-[acyl-carrier protein] + NADP(+)  (intracellular)
   Genes: Cp1002_1645

11. (3R)-3-Hydroxybutanoyl-[acyl-carrier-protein] hydro-lyase, EC 2.3.1.85, 2.3.1.86, 4.2.1.58, 4.2.1.59, 4.2.1.61
   H2O + trans-Oct-2-enoyl-[acp] ⇌ (3R)-3-Hydroxyoctanoyl-[acyl-carrier protein]  (intracellular)
   Genes: Cp1002_1645

12. (3R)-3-Hydroxydecanoyl-[acyl-carrier-protein]:NADP+ oxidoreductase, EC 1.1.1.100, 2.3.1.85, 2.3.1.86
   H(+) + 3-Oxodecanoyl-[acp] + NADPH ⇌ (3R)-3-Hydroxydecanoyl-[acyl-carrier protein] + NADP(+)  (intracellular)
   Genes: Cp1002_1645

13. (3R)-3-Hydroxybutanoyl-[acyl-carrier-protein] hydro-lyase, EC 2.3.1.85, 2.3.1.86, 4.2.1.58, 4.2.1.59, 4.2.1.60, 4.2.1.61
   H2O + trans-Dec-2-enoyl-[acp] ⇌ (3R)-3-Hydroxydecanoyl-[acyl-carrier protein]  (intracellular)
   Genes: Cp1002_1645

14. (3R)-3-Hydroxytetradecanoyl-[acyl-carrier-protein]:NADP+ oxidoreductase, EC 1.1.1.100, 2.3.1.85, 2.3.1.86
   H(+) + 3-Oxotetradecanoyl-[acp] + NADPH ⇌ (3R)-3-Hydroxytetradecanoyl-[acyl-carrier protein] + NADP(+)  (intracellular)
   Genes: Cp1002_1645

15. (3R)-3-Hydroxypalmitoyl-[acyl-carrier-protein] hydro-lyase, EC 2.3.1.85, 2.3.1.86, 4.2.1.59, 4.2.1.61
   H2O + trans-Tetradec-2-enoyl-[acp] ⇌ (3R)-3-Hydroxytetradecanoyl-[acyl-carrier protein]  (intracellular)
   Genes: Cp1002_1645

16. (3R)-3-Hydroxypalmitoyl-[acyl-carrier-protein]:NADP+ oxidoreductase, EC 1.1.1.100, 2.3.1.85, 2.3.1.86
   H(+) + 3-oxopalmitoyl-[acyl-carrier protein] + NADPH ⇌ (3R)-3-Hydroxypalmitoyl-[acyl-carrier protein] + NADP(+)  (intracellular)
   Genes: Cp1002_1645

17. (3R)-3-Hydroxypalmitoyl-[acyl-carrier-protein] hydro-lyase, EC 2.3.1.85, 2.3.1.86, 4.2.1.59, 4.2.1.61
   H2O + trans-Hexadec-2-enoyl-[acp] ⇌ (3R)-3-Hydroxypalmitoyl-[acyl-carrier protein]  (intracellular)
   Genes: Cp1002_1645

18. (3R)-3-Hydroxydodecanoyl-[acyl-carrier-protein]:NADP+ oxidoreductase, EC 1.1.1.100, 2.3.1.85, 2.3.1.86
   H(+) + 3-Oxododecanoyl-[acp] + NADPH ⇌ (R)-3-Hydroxydodecanoyl-[acp] + NADP(+)  (intracellular)
   Genes: Cp1002_1645

19. (3R)-3-Hydroxybutanoyl-[acyl-carrier-protein] hydro-lyase, EC 2.3.1.85, 2.3.1.86, 4.2.1.58, 4.2.1.59, 4.2.1.60, 4.2.1.61
   H2O + trans-Dodec-2-enoyl-[acp] ⇌ (R)-3-Hydroxydodecanoyl-[acp]  (intracellular)
   Genes: Cp1002_1645

20. R07763, EC 1.1.1.100
   H(+) + 3-Oxostearoyl-[acp] + NADPH ⇌ 3-Hydroxyoctadecanoyl-[acp] + NADP(+)  (intracellular)
   Genes: Cp1002_1645

21. R07764, EC 4.2.1.134
   H2O + (2E)-Octadecenoyl-[acp] ⇌ 3-Hydroxyoctadecanoyl-[acp]  (intracellular)
   Genes: Cp1002_1645

22. Hexadecanoyl-[acyl-carrier protein:malonyl-CoA C-acyltransferase(decarboxylating, oxoacyl- and enoyl-reducing and thioester-hydrolysing), EC 1.3.1.10, 2.3.1.85
   H(+) + trans-Hexadec-2-enoyl-[acp] + NADPH ⇌ NADP(+) + palmitoyl-[acyl-carrier protein]  (intracellular)
   Genes: Cp1002_1645

23. Hexadecanoyl-[acyl-carrier protein]:malonyl-CoA C-acyltransferase(decarboxylating, oxoacyl- and enoyl-reducing), EC 1.3.1.9, 2.3.1.86
   H(+) + NADH(2-) + trans-Hexadec-2-enoyl-[acp] ⇌ NAD(+) + palmitoyl-[acyl-carrier protein]  (intracellular)
   Genes: Cp1002_1645

24. R07762, EC 2.3.1.179, 2.3.1.199, 2.3.1.41
   CO(2) + 3-Oxostearoyl-[acp] + holo-[acyl-carrier protein] ⇌ carboxyacetyl-[acyl-carrier protein] + palmitoyl-[acyl-carrier protein]  (intracellular)
   Genes: Cp1002_1645

25. Oleoyl-[acyl-carrier protein] hydrolase, EC 2.3.1.85, 3.1.2.14
   H2O + palmitoyl-[acyl-carrier protein] ⇌ H(+) + palmitate + holo-[acyl-carrier protein]  (intracellular)
   Genes: Cp1002_1645

26. hexanoyl-[acyl-carrier protein]:malonyl-[acyl-carrier-protein] C-acyltransferase (decarboxylating), EC 2.3.1.179, 2.3.1.180, 2.3.1.41, 2.3.1.85, 2.3.1.86
   CO(2) + 3-Oxooctanoyl-[acp] + holo-[acyl-carrier protein] ⇌ carboxyacetyl-[acyl-carrier protein] + Hexanoyl-[acp]  (intracellular)
   Genes: Cp1002_1645

27. Hexanoyl-[acyl-carrier protein]:malonyl-CoA C-acyltransferase(decarboxylating, oxoacyl- and enoyl-reducing), EC 1.3.1.9, 2.3.1.86
   H(+) + NADH(2-) + trans-Hex-2-enoyl-[acp] ⇌ Hexanoyl-[acp] + NAD(+)  (intracellular)
   Genes: Cp1002_1645

28. Hexanoyl-[acyl-carrier protein]:oxoacyl- and enoyl-reducing and thioester-hydrolysing), EC 1.3.1.10, 2.3.1.85
   H(+) + trans-Hex-2-enoyl-[acp] + NADPH ⇌ Hexanoyl-[acp] + NADP(+)  (intracellular)
   Genes: Cp1002_1645

29. Tetradecanoyl-[acyl-carrier protein]:malonyl-CoA C-acyltransferase(decarboxylating, oxoacyl- and enoyl-reducing and thioester-hydrolysing), EC 1.3.1.10, 2.3.1.85
   H(+) + trans-Tetradec-2-enoyl-[acp] + NADPH ⇌ NADP(+) + myristoyl-[acyl-carrier protein]  (intracellular)
   Genes: Cp1002_1645

30. Tetradecanoyl-[acyl-carrier protein]:malonyl-[acyl-carrier-protein] C-acyltransferase (decarboxylating), EC 2.3.1.179, 2.3.1.180, 2.3.1.41, 2.3.1.85, 2.3.1.86
   CO(2) + 3-oxopalmitoyl-[acyl-carrier protein] + holo-[acyl-carrier protein] ⇌ carboxyacetyl-[acyl-carrier protein] + myristoyl-[acyl-carrier protein]  (intracellular)
   Genes: Cp1002_1645

31. Octanoyl-[acyl-carrier protein]:malonyl-[acyl-carrier-protein] C-acyltransferase (decarboxylating), EC 2.3.1.179, 2.3.1.180, 2.3.1.41, 2.3.1.85, 2.3.1.86
   CO(2) + 3-Oxodecanoyl-[acp] + holo-[acyl-carrier protein] ⇌ carboxyacetyl-[acyl-carrier protein] + octanoyl-[acyl-carrier protein]  (intracellular)
   Genes: Cp1002_1645

32. Decanoyl-[acyl-carrier protein]:malonyl-[acyl-carrier-protein] C-acyltransferase (decarboxylating), EC 2.3.1.179, 2.3.1.180, 2.3.1.41, 2.3.1.85, 2.3.1.86
   CO(2) + 3-Oxododecanoyl-[acp] + holo-[acyl-carrier protein] ⇌ decanoyl-[acyl-carrier protein] + carboxyacetyl-[acyl-carrier protein]  (intracellular)
   Genes: Cp1002_1645

33. Decanoyl-[acyl-carrier protein]:malonyl-CoA C-acyltransferase(decarboxylating, oxoacyl- and enoyl-reducing), EC 1.3.1.9, 2.3.1.86
   H(+) + NADH(2-) + trans-Dec-2-enoyl-[acp] ⇌ decanoyl-[acyl-carrier protein] + NAD(+)  (intracellular)
   Genes: Cp1002_1645

34. Decanoyl-[acyl-carrier protein]:malonyl-CoA C-acyltransferase(decarboxylating, oxoacyl- and enoyl-reducing and thioester-hydrolysing), EC 1.3.1.10, 2.3.1.85
   H(+) + trans-Dec-2-enoyl-[acp] + NADPH ⇌ decanoyl-[acyl-carrier protein] + NADP(+)  (intracellular)
   Genes: Cp1002_1645

35. Dodecanoyl-[acyl-carrier protein]: malonyl-CoA C-acyltransferase(decarboxylating, oxoacyl- and enoyl-reducing and thioester-hydrolysing), EC 1.3.1.10, 2.3.1.85
   H(+) + trans-Dodec-2-enoyl-[acp] + NADPH ⇌ NADP(+) + a dodecanoyl-[acp]  (intracellular)
   Genes: Cp1002_1645

36. dodecanoyl-[acyl-carrier-protein]:malonyl-[acyl-carrier-protein] C-acyltransferase (decarboxylating), EC 2.3.1.179, 2.3.1.180, 2.3.1.41, 2.3.1.85, 2.3.1.86
   CO(2) + 3-Oxotetradecanoyl-[acp] + holo-[acyl-carrier protein] ⇌ carboxyacetyl-[acyl-carrier protein] + a dodecanoyl-[acp]  (intracellular)
   Genes: Cp1002_1645

37. Dodecanoyl-[acyl-carrier protein]:malonyl-CoA C-acyltransferase(decarboxylating, oxoacyl- and enoyl-reducing), EC 1.3.1.9, 2.3.1.86
   H(+) + NADH(2-) + trans-Dodec-2-enoyl-[acp] ⇌ a dodecanoyl-[acp] + NAD(+)  (intracellular)
   Genes: Cp1002_1645

38. Octanoyl-[acyl-carrier protein]:malonyl-CoA C-acyltransferase(decarboxylating, oxoacyl- and enoyl-reducing), EC 1.3.1.9, 2.3.1.86
   H(+) + NADH(2-) + trans-Oct-2-enoyl-[acp] ⇌ NAD(+) + octanoyl-[acyl-carrier protein]  (intracellular)
   Genes: Cp1002_1645

39. Tetradecanoyl-[acyl-carrier protein]:malonyl-CoA C-acyltransferase(decarboxylating, oxoacyl- and enoyl-reducing), EC 1.3.1.9, 2.3.1.86
   H(+) + NADH(2-) + trans-Tetradec-2-enoyl-[acp] ⇌ myristoyl-[acyl-carrier protein] + NAD(+)  (intracellular)
   Genes: Cp1002_1645

40. R07765, EC 1.3.1.93
   H(+) + NADH(2-) + (2E)-Octadecenoyl-[acp] ⇌ Octadecanoyl-[acyl-carrier protein] + NAD(+)  (intracellular)
   Genes: Cp1002_1645

41. R08163, EC 3.1.2.14
   stearate + holo-[acyl-carrier protein] ⇌ Octadecanoyl-[acyl-carrier protein] + H2O  (intracellular)
   Genes: Cp1002_1645

42. Octanoyl-[acyl-carrier protein]:malonyl-CoA C-acyltransferase(decarboxylating, oxoacyl- and enoyl-reducing and thioester-hydrolysing), EC 1.3.1.10, 2.3.1.85
   H(+) + trans-Oct-2-enoyl-[acp] + NADPH ⇌ NADP(+) + octanoyl-[acyl-carrier protein]  (intracellular)
   Genes: Cp1002_1645

43. Palmitate:CoA ligase (AMP-forming), EC 6.2.1.12, 6.2.1.3
   diphosphate(3-) + AMP + palmitoyl-CoA ⇌ palmitate + CoA + ATP  (intracellular)
   Genes: Cp1002_0256 or Cp1002_1530

44. Acetyl-CoA:carbon-dioxide ligase (ADP-forming), EC 6.4.1.2
   H(+) + malonyl-CoA(5-) + ADP + phosphate ⇌ acetyl-CoA(4-) + ATP + bicarbonate  (intracellular)
   Genes: Cp1002_0606 or Cp1002_0476

Genes: Cp1002_1645, Cp1002_0256, Cp1002_1530, Cp1002_0606, Cp1002_0476

Subsystem: Fatty acid biosynthesis